One subsystem of AGORA2 Escherichia coli DEC15E, a genome-scale metabolic model of Escherichia coli DEC15E, version 2.01: 3 reactions and 9 genes.

- 2 H+ + 2 superoxide → Hydrogen peroxide + O2 in the cytosol. Superoxide Dismutase (EC 1.15.1.1), encoded by BD72_RS02580 or (WP_000007283.1 or BD72_RS14390) or BD72_RS14440 or WP_001297064.1 or WP_001296937.1. KEGG R00275; MetaNetX MNXR104498.
- Hydrogen peroxide + Reduced thioredoxin → 2 H2O + Oxidized thioredoxin in the cytosol. hydrogen peroxide reductase (thioredoxin) (EC 1.11.1.7), encoded by BD72_RS03265. MetaNetX MNXR84323.
- 2 Hydrogen peroxide → 2 H2O + O2 in the cytosol. Hydrogen-Peroxide:Hydrogen-Peroxide Oxidoreductase Ec:1.11.1.6, encoded by (BD72_RS02195 or BD72_RS14015) or (BD72_RS02195 or BD72_RS14015). MetaNetX MNXR1045.

Subsystem: ROS detoxification